# Biosynthesis of amino acids - Microbacterium fluminis CJ88
KEGG pathway mflm01230
Organism: Microbacterium fluminis CJ88
Projected from a reference pathway through KEGG orthologs, so not all of it need apply to this organism.
Only part of this genome's gene assignments is listed here.
Class: Pathway map

[Reactions]
(2S,4S)-4-Hydroxy-2,3,4,5-tetrahydrodipicolinate => 2,3,4,5-Tetrahydrodipicolinate. 2,3,4,5-Tetrahydrodipicolinate + NAD+ + H2O <=> (2S,4S)-4-Hydroxy-2,3,4,5-tetrahydrodipicolinate + NADH + H+ (R04198, EC 1.17.1.8). Catalysed by 4-hydroxy-tetrahydrodipicolinate reductase: dapB (ACSJDX_14325).
(2S,4S)-4-Hydroxy-2,3,4,5-tetrahydrodipicolinate => 2,3,4,5-Tetrahydrodipicolinate. 2,3,4,5-Tetrahydrodipicolinate + NADP+ + H2O <=> (2S,4S)-4-Hydroxy-2,3,4,5-tetrahydrodipicolinate + NADPH + H+ (R04199, EC 1.17.1.8). Catalysed by 4-hydroxy-tetrahydrodipicolinate reductase: dapB.
2,3,4,5-Tetrahydrodipicolinate => N-Succinyl-2-L-amino-6-oxoheptanedioate. Succinyl-CoA + 2,3,4,5-Tetrahydrodipicolinate + H2O <=> CoA + N-Succinyl-2-L-amino-6-oxoheptanedioate (R04365, EC 2.3.1.117). Catalysed by 2,3,4,5-tetrahydropyridine-2,6-dicarboxylate N-succinyltransferase: dapD (ACSJDX_10220).
L-Citrulline + L-Aspartate => N-(L-Arginino)succinate. ATP + L-Citrulline + L-Aspartate <=> AMP + Diphosphate + N-(L-Arginino)succinate (R01954, EC 6.3.4.5). Catalysed by argininosuccinate synthase: argG (ACSJDX_06485).
2-Dehydro-3-deoxy-D-arabino-heptonate 7-phosphate => 3-Dehydroquinate. 2-Dehydro-3-deoxy-D-arabino-heptonate 7-phosphate <=> 3-Dehydroquinate + Orthophosphate (R03083, EC 4.2.3.4). Catalysed by 3-dehydroquinate synthase: aroB (ACSJDX_12450).
Phosphoenolpyruvate => Pyruvate. ATP + Pyruvate <=> ADP + Phosphoenolpyruvate (R00200, EC 2.7.1.40). Catalysed by pyruvate kinase: pyk (ACSJDX_12640).
L-Threonine => 2-Oxobutanoate. L-Threonine <=> 2-Oxobutanoate + Ammonia (R00996, EC 4.3.1.19). Catalysed by threonine dehydratase: ilvA (ACSJDX_09770).
L-Serine => Pyruvate. L-Serine <=> Pyruvate + Ammonia (R00220, EC 4.3.1.19). Catalysed by threonine dehydratase: ilvA.

[Modules complete in this genome]
Isoleucine biosynthesis, threonine => 2-oxobutanoate => isoleucine (M00570)
